One subsystem of AGORA2 Prevotella oris C735, a genome-scale metabolic model of Prevotella oris C735, version 2.01: 30 reactions and 9 genes.
Reactions are grouped by the subsystem they have in other AGORA2 strains.

- D-Arabinose 5-phosphate + H2O + Phosphoenolpyruvate <-> 3-Deoxy-D-manno-octulosonate 8-phosphate + phosphate in the cytoplasm. 3-deoxy-D-manno-octulosonic-acid 8-phosphate synthease, reversible (EC 2.5.1.55), encoded by HMPREF0665_RS02780.
- H2O + 3-Deoxy-D-manno-octulosonate 8-phosphate -> 3-Deoxy-D-manno-2-octulosonate + phosphate in the cytoplasm. 3-deoxy-manno-octulosonate-8-phosphatase (EC 3.1.3.45), encoded by HMPREF0665_RS00715.
- CTP + 3-Deoxy-D-manno-2-octulosonate -> CMP-3-deoxy-D-manno-octulosonate + Diphosphate in the cytoplasm. 3-deoxy-manno-octulosonate cytidylyltransferase (EC 2.7.7.38), encoded by HMPREF0665_RS00430.
- CMP-3-deoxy-D-manno-octulosonate + KDO-lipid IV(A) <-> CMP + H+ + KDO(2)-lipid IV(A) in the cytoplasm. 3-deoxy-D-manno-octulosonic acid transferase (EC 2.4.99.13), encoded by HMPREF0665_RS03600.
- Dodecanoyl-ACP (n-C12:0ACP) + KDO(2)-lipid IV(A) -> acyl carrier protein + KDO(2)-lipid IV(A) with laurate in the cytoplasm. Endotoxin Synthesis (lauroyl transferase) (EC 2.3.1.-), encoded by HMPREF0665_RS08600.
- KDO(2)-lipid IV(A) with laurate + Myristoyl-ACP (n-C14:0ACP) -> acyl carrier protein + KDO(2)-lipid (A) in the cytoplasm. Endotoxin Synthesis (myristoyl transferase) (EC 2.3.1.-), no gene assigned.
- ADP-L-glycero-D-manno-heptose + KDO(2)-lipid (A) -> ADP + H+ + heptosyl-kdo2-lipidA in the cytoplasm. heptosyltransferase I (LPS core synthesis) (EC 2.4.1.-), no gene assigned.
- ADP-L-glycero-D-manno-heptose + heptosyl-kdo2-lipidA -> ADP + H+ + heptosyl-heptosyl-kdo2-lipidA in the cytoplasm. heptosyltransferase II (LPS core synthesis) (EC 2.4.1.-), no gene assigned.
- ATP + heptosyl-heptosyl-kdo2-lipidA -> ADP + H+ + phospho-heptosyl-heptosyl-kdo2-lipidA in the cytoplasm. LPS heptose kinase I (LPS core synthesis) (EC 2.7.1.166), no gene assigned.
- ADP-L-glycero-D-manno-heptose + phospho-heptosyl-heptosyl-kdo2-lipidA -> ADP + H+ + heptosyl-phospho-heptosyl-heptosyl-kdo2-lipidA in the cytoplasm. heptosyltransferase III (LPS core synthesis) (EC 2.4.1.-), no gene assigned.
- ATP + heptosyl-phospho-heptosyl-heptosyl-kdo2-lipidA -> ADP + H+ + phospho-heptosyl-phospho-heptosyl-heptosyl-kdo2-lipidA in the cytoplasm. LPS heptose kinase II (LPS core synthesis) (EC 2.7.1.167), no gene assigned.
- CMP-3-deoxy-D-manno-octulosonate + phospho-heptosyl-phospho-heptosyl-heptosyl-kdo2-lipidA -> CMP + H+ + kdo-phospho-heptosyl-phospho-heptosyl-heptosyl-kdo2-lipidA in the cytoplasm. 3-deoxy-D-manno-octulosonic acid transferase III (LPS core biosynthesis) (EC 2.4.99.12), no gene assigned.
- dTDP-L-rhamnose + kdo-phospho-heptosyl-phospho-heptosyl-heptosyl-kdo2-lipidA -> dTDP + H+ + inner core oligosaccharide lipid A (E coli) in the cytoplasm. rhamnosyltransferase I (LPS core biosynthesis) (EC 2.4.1.-), no gene assigned.
- inner core oligosaccharide lipid A (E coli) + UDPglucose -> glucosyl-inner core oligosaccharide lipid A + H+ + UDP in the cytoplasm. glucosyltransferase I (LPS core synthesis) (EC 2.4.1.-), no gene assigned.
- glucosyl-inner core oligosaccharide lipid A + UDPglucose -> galactosyl-glucosyl-inner core oligosaccharide lipid A + H+ + UDP in the cytoplasm. galactosyltransferase I (LPS core synthesis) (EC 2.4.1.-), no gene assigned.
- galactosyl-glucosyl-inner core oligosaccharide lipid A + UDPglucose -> glucosyl-galactosyl-glucosyl-inner core oligosaccharide lipid A + H+ + UDP in the cytoplasm. glucosyltransferase II (LPS core synthesis) (EC 2.4.1.-), no gene assigned.
- glucosyl-galactosyl-glucosyl-inner core oligosaccharide lipid A + UDPglucose -> glucosyl-glucosyl-galactosyl-glucosyl-inner core oligosaccharide lipid A + H+ + UDP in the cytoplasm. glucosyltransferase III (LPS core synthesis) (EC 2.4.1.-), no gene assigned.
- ADP-L-glycero-D-manno-heptose + glucosyl-glucosyl-galactosyl-glucosyl-inner core oligosaccharide lipid A -> ADP + core oligosaccharide lipid A + H+ in the cytoplasm. heptosyltransferase IV (LPS core synthesis) (EC 2.4.1.56), no gene assigned.
- CMP-3-deoxy-D-manno-octulosonate + 2,3,23-Tetrakis(beta-hydroxymyristoyl)-D-glucosaminyl-1,6-beta-D-glucosamine 1,4-bisphosphate -> CMP + H+ + KDO-lipid IV(A) in the cytoplasm. 3-deoxy-D-manno-octulosonic acid transferase (EC 2.4.99.12), encoded by HMPREF0665_RS03600.
- Sedoheptulose 7-phosphate <-> D-Glycero-D-manno-heptose 7-phosphate in the cytoplasm. sedoheptulose 7-phosphate isomerase (reversible) (EC 5.3.1.-), no gene assigned.
- ATP + D-Glycero-D-manno-heptose 7-phosphate -> ADP + D-Glycero-D-manno-heptose 1,7-bisphosphate + H+ in the cytoplasm. D-glycero-D-manno-heptose 7-phosphate kinase (EC 2.7.1.167, 2.7.7.70), no gene assigned.
- D-Glycero-D-manno-heptose 1,7-bisphosphate + H2O -> D-Glycero-D-manno-heptose 1-phosphate + phosphate in the cytoplasm. D-glycero-D-manno-heptose 1,7-bisphosphate phosphatase (EC 3.1.3.82, 3.1.3.83), no gene assigned.
- ATP + D-Glycero-D-manno-heptose 1-phosphate + H+ -> ADP-D-glycero-D-manno-heptose + Diphosphate in the cytoplasm. D-glycero-D-manno-hepose 1-phosphate adenyltransferase (EC 2.7.1.167, 2.7.7.70), no gene assigned.
- ADP-D-glycero-D-manno-heptose -> ADP-L-glycero-D-manno-heptose in the cytoplasm. ADP-D-glycero-D-manno-heptose epimerase (EC 5.1.3.20), no gene assigned.
- dTDP-4-dehydro-6-deoxy-L-mannose(2-) + H+ + NADPH <-> dTDP-L-rhamnose + NADP+ in the cytoplasm. dTDP-4-dehydrorhamnose reductase, reversible (EC 1.1.1.133), encoded by HMPREF0665_RS02870.
- H2O + UDP-3-O-(3-hydroxytetradecanoyl)-N-acetylglucosamine -> Acetate + UDP-3-O-(3-hydroxytetradecanoyl)-D-glucosamine in the cytoplasm. UDP-3-O-acetylglucosamine deacetylase (EC 3.5.1.108), no gene assigned.
- (R)-3-Hydroxytetradecanoyl-[acyl-carrier protein] + UDP-3-O-(3-hydroxytetradecanoyl)-D-glucosamine -> acyl carrier protein + H+ + UDP-2,3-bis(3-hydroxytetradecanoyl)glucosamine in the cytoplasm. UDP-3-O-(3-hydroxymyristoyl)glucosamine acyltransferase (EC 2.3.1.191), encoded by HMPREF0665_RS00810.
- 2,3-Bis(3-hydroxytetradecanoyl)-beta-D-glucosaminyl 1-phosphate + UDP-2,3-bis(3-hydroxytetradecanoyl)glucosamine -> H+ + Lipid A Disaccharide + UDP in the cytoplasm. Lipid A disaccaride synthase (EC 2.4.1.182), encoded by HMPREF0665_RS07290.
- ATP + Lipid A Disaccharide -> ADP + H+ + 2,3,23-Tetrakis(beta-hydroxymyristoyl)-D-glucosaminyl-1,6-beta-D-glucosamine 1,4-bisphosphate in the cytoplasm. Tetraacyldisaccharide 4kinase (EC 2.7.1.130), no gene assigned.
- H2O + UDP-2,3-bis(3-hydroxytetradecanoyl)glucosamine -> 2 H+ + 2,3-Bis(3-hydroxytetradecanoyl)-beta-D-glucosaminyl 1-phosphate + UMP in the cytoplasm. UDP-sugar hydrolase (EC 3.6.1.45), encoded by HMPREF0665_RS09035.

Genes: HMPREF0665_RS03600, HMPREF0665_RS08600, HMPREF0665_RS00430, HMPREF0665_RS00715, HMPREF0665_RS02780, HMPREF0665_RS07290, HMPREF0665_RS02870, HMPREF0665_RS00810, HMPREF0665_RS09035

Subsystem: Lipopolysaccharide biosynthesis